# Cardiolipin Biosynthesis CL(14:0/14:0/a-21:0/a-21:0) (SMP0273583)

Organism: Mus musculus
Category: Metabolite Pathway / Metabolic

## Summary
Cardiolipin (CL) is an important component of the inner mitochondrial membrane where it constitutes about 20% of the total lipid composition. It is essential for the optimal function of numerous enzymes that are involved in mitochondrial energy metabolism (Wikipedia). Cardiolipin biosynthesis occurs mainly in the mitochondria, but there also exists an alternative synthesis route for CDP-diacylglycerol that takes place in the endoplasmic reticulum. This second route may supplement this pathway. All membrane-localized enzymes are coloured dark green in the image. First, dihydroxyacetone phosphate (or glycerone phosphate) from glycolysis is used by the cytosolic enzyme glycerol-3-phosphate dehydrogenase [NAD(+)] to synthesize sn-glycerol 3-phosphate. Second, the mitochondrial outer membrane enzyme glycerol-3-phosphate acyltransferase esterifies an acyl-group to the sn-1 position of sn-glycerol 3-phosphate to form 1-acyl-sn-glycerol 3-phosphate (lysophosphatidic acid or LPA). Third, the enzyme 1-acyl-sn-glycerol-3-phosphate acyltransferase converts LPA into phosphatidic acid (PA or 1,2-diacyl-sn-glycerol 3-phosphate) by esterifying an acyl-group to the sn-2 position of the glycerol backbone. PA is then transferred to the inner mitochondrial membrane to continue cardiolipin synthesis. Fourth, magnesium-dependent phosphatidate cytidylyltransferase catalyzes the conversion of PA into CDP-diacylglycerol. Fifth, CDP-diacylglycerol--glycerol-3-phosphate 3-phosphatidyltransferase synthesizes phosphatidylglycerophosphate (PGP). Sixth, phosphatidylglycerophosphatase and protein-tyrosine phosphatase dephosphorylates PGP to form phosphatidylglycerol (PG). Last, cardiolipin synthase catalyzes the synthesis of cardiolipin by transferring a phosphatidyl group from a second CDP-diacylglycerol to PG. It requires a divalent metal cation cofactor.

## References
PMID 3027100, PMID 3755721, PMID 3015943, PMID 1721057, PMID 16682971, PMID 16141072